Exchange and demand reactions in an organism or community that the file does not name
Subsystem of Vculicisfloridensis (maureencarey/paradigm), a genome-scale metabolic model of an organism or community that the file does not name. It holds 151 reactions.

Boundary reactions, cytosol, both ways: lipid.

Boundary reactions, extracellular space, both ways: L-Arabinose; L-Aspartate; Coprogen; Cu+; Copper; L-Cysteine; Dodecanoate (n-C12:0); Phosphoethanolamine KDO(2)-lipid (A); Iron (Fe3+); Fe(III)dicitrate; Ferrichrome; Glycerol 3-phosphate; Myo-Inositol; Potassium; Maltotriose; Maltotetraose; Sodium; (O16 antigen)x4 core oligosaccharide lipid A; Protoheme C34H30FeN4O4; Putrescine; Tetradecanoate (n-C14:0); Zinc; H+; Aerobactin; Citrate; Cold adapted KDO(2)-lipid (A); Core oligosaccharide lipid A diphosphate; Fe(III)hydroxamate; Reduced glutathione; L-Lysine; Maltohexaose; Maltopentaose; Magnesium; Manganese; Molybdate; Octadecenoate (n-C18:1); Phosphate; Sulfate; Trehalose; KDO(2)-lipid IV(A); H2O; Ergosterol; Hexadecanoate (n-C16:0); Hexadecenoate (n-C16:1); Octadecanoate (n-C18:0); L-Glutamate; Maltose; D-Ribose; Sulfite; Thiamin; Zymosterol; D-Fructose; D-Glucose; Sucrose; Spermidine; D-Xylose; Thiosulfate; Calcium; D-Galactose; D-Methionine; Fe2+; Cys Gly; Nickel; Cellulose (n=6 repeating units); Mannotetraose; Cellulose (n=4 repeating units); Phosphatidylethanolamine (18:0/18:2(9Z,12Z)); Phosphatidylethanolamine (18:1(11Z)/18:2(9Z,12Z)); Phosphatidylethanolamine (18:1(11Z)/18:3(5Z,9Z,12Z)); Phosphatidylethanolamine (18:1(9Z)/18:1(9Z)); Phosphatidylethanolamine (18:1(9Z)/18:4(5Z,9Z,12Z,15Z)); Phosphatidylglycerophosphate (1-(11Z)-octadecenoyl,2-hexadecanoyl, 18:1(11Z)/16:0); 2,6-Dimethylaniline; Monoethylglycinexylidide; N-Ethylglycine; L-Methionine; Decanoate (n-C10:0); (enterobacterial common antigen)x4 core oligosaccharide lipid A; Generic ferrioxamine-Fe-III; Hexanoate (n-C6:0); Core oligosaccharide lipid A; KDO(2)-lipid (A); Octanoate (n-C8:0); Tungstate; Fecosterol; Peptide; 1' Phosphoethanolamin lipidIVa; Cellobiose; Chromate; 1-Phosphatidyl-D-myo-inositol (1-(9Z)-octadecenoyl,2-hexadecanoyl, 18:1(9Z)/16:0); Phosphatidylethanolamine (18:0/18:1(9Z)); Phosphatidylethanolamine (18:1(9Z)/18:2(9Z,12Z)); Phosphatidylglycerol (1-(11Z)-octadecenoyl,2-hexadecanoyl, 18:1(11Z)/16:0); Phosphatidylglycerol (1-(9Z)-octadecenoyl,2-hexadecanoyl, 18:1(9Z)/16:0); Phosphatidylglycerophosphate (1-(9Z)-octadecenoyl,2-hexadecanoyl, 18:1(9Z)/16:0); N,N-Diethylglycine; Lidocaine; L methionine R oxide; L Methionine S oxide; Ferrichrome C24H38FeN9O11; Tetradecenoate (n-C14:1); 4-Amino-4-deoxy-L-arabinose modified core oligosaccharide lipid A; Episterol; Co2+; Mannobiose (beta-1,4); Phosphatidylethanolamine (18:0/18:3(5Z,9Z,12Z)); Phosphatidylethanolamine (18:0/18:4(5Z,9Z,12Z,15Z)); Phosphatidylethanolamine (18:1(11Z)/18:1(9Z)); Phosphatidylethanolamine (18:1(11Z)/18:4(5Z,9Z,12Z,15Z)); Phosphatidylethanolamine (18:2(9Z,12Z)/18:3(5Z,9Z,12Z)); Ferroxamine C25H46FeN6O8; 1,4-alpha-D-glucan; Lanosterol; 2-(beta-D-Glucosyl)-sn-glycerol; Mannotriose (beta-1,4); 1-Phosphatidyl-D-myo-inositol (1-(11Z)-octadecenoyl,2-hexadecanoyl, 18:1(11Z)/16:0); Phosphatidylethanolamine (18:1(9Z)/18:3(5Z,9Z,12Z)); Phosphatidylglycerophosphate (ditetradecanoyl, n-C14:0); 1,2-ditetradec-7-enoyl-sn-glycerol 3-phosphate; Heptosyl-glucosyl-heptosyl-heptosyl-kdo2-lipidA; Heptosyl-glucosyl-heptosyl-heptosyl-kdo2-lipidA (glucosediamine); 1,2-ditetradecanoyl-sn-glycerol 3-phosphate; 1,2-dihexadecanoyl-sn-glycerol 3-phosphate; Periplasmic lipid A binding protein; 1' Phosphoethanolamin lipidIVa; Phosphatidylethanolamine (ditetradecanoyl, n-C14:0); Phosphatidylethanolamine (dihexadecanoyl, n-C16:0); Phosphatidylglycerol (ditetradec-7-enoyl, n-C14:1); Phosphatidylethanolamine (dihexadec-9enoyl, n-C16:1); Phosphatidylglycerol (dihexadecanoyl, n-C16:0); Phosphatidylglycerol (didodecanoyl, n-C12:0); Phosphatidylglycerophosphate (didodecanoyl, n-C12:0); Phosphatidylglycerol (ditetradecanoyl, n-C14:0); Phosphatidylglycerophosphate (ditetradec-7-enoyl, n-C14:1); Phosphatidylglycerol (dioctadec-11-enoyl, n-C18:1); Phosphatidylglycerol (dioctadecanoyl, n-C18:0); Phosphatidylglycerophosphate (dihexadec-9-enoyl, n-C16:1); Phosphatidylglycerophosphate (dioctadecanoyl, n-C18:0); 1,2-dihexadec-9-enoyl-sn-glycerol 3-phosphate; Phosphatidylethanolamine (ditetradec-7-enoyl, n-C14:1); Phosphatidylglycerol (dihexadec-9-enoyl, n-C16:1); Phosphatidylglycerophosphate (dihexadecanoyl, n-C16:0); Phosphatidylglycerophosphate (dioctadec-11-enoyl, n-C18:1); 1,2-didodecanoyl-sn-glycerol 3-phosphate; 1,2-dioctadecanoyl-sn-glycerol 3-phosphate; 1,2-dioctadec-11-enoyl-sn-glycerol 3-phosphate; Phosphatidylethanolamine (didodecanoyl, n-C12:0); Phosphatidylethanolamine (dioctadecanoyl, n-C18:0); Phosphatidylethanolamine (dioctadec-11-enoyl, n-C18:1).

Boundary reactions, extracellular, both ways: protein.